One subsystem of Gut microbiome atlas model msp_1033, a genome-scale metabolic model of [Clostridium] sp. CAG:273 (metagenomic species pangenome msp_1033): 13 reactions.
The model file names no subsystems; reactions are grouped by the subsystem or pathway that their identifiers have in BiGG, VMH, KEGG or MetaCyc, so a group may be only a fragment of its pathway.

1. beta-D-Glucoside glucohydrolase, EC 3.2.1.21
   H2O + CELB => 2 beta-D-Glucose  (cytosol)

2. 1,4-beta-D-Glucan glucohydrolase, EC 3.2.1.74, 3.2.1.21
   H2O + CELB => 2 D-Glucose  (cytosol)

3. Amylomaltase (maltotriose), EC 2.4.1.25
   Maltose + Amylotriose <=> D-Glucose + Maltotetraose  (cytosol)

4. Amylomaltase (maltotetraose), EC 2.4.1.25
   Maltose + Maltotetraose <=> D-Glucose + Maltopentaose  (cytosol)

5. Amylomaltase (maltopentaose), EC 2.4.1.25
   Maltose + Maltopentaose <=> D-Glucose + Maltohexaose  (cytosol)

6. UDPglucuronate 4-epimerase, EC 5.1.3.6
   UDPglucuronate <=> UDPgalacturonate  (cytosol)

7. Dextrin 6-alpha-D-glucanohydrolase, EC 3.2.1.33
   H2O + Starch => D-Glucose + Amylose  (cytosol)

8. 1,4-alpha-D-Glucan:orthophosphate alpha-D-glucosyltransferase, EC 2.4.1.1
   Phosphate + H+ + Starch <=> Glucose-1-phosphate + Amylose  (cytosol)

9. ATP:alpha-D-glucose-1-phosphate adenyltransferase, EC 2.7.7.27
   ATP + Glucose-1-phosphate <=> PPi + ADPglucose  (cytosol)

10. Cyclomaltodextrin dextrin-hydrolase (decyclizing), EC 3.2.1.54
   H2O + Cyclomaltodextrin => Maltodextrin  (cytosol)

11. D-Glucoside glucohydrolase, EC 3.2.1.21
   H2O + D-Glucoside => D-Glucose + ROH  (cytosol)

12. 1,4-alpha-D-Glucan maltohydrolase, EC 3.2.1.2
   Starch => 4 D-Glucose + Maltose  (cytosol)

13. alpha-D-Glucoside glucohydrolase, EC 3.2.1.20
   H2O + Maltose => 2 D-Glucose  (cytosol)

Subsystem: Starch and sucrose metabolism